A KEGG organism pathway
Organism: Halobacillus litoralis (Prokaryotes > Bacteria > Bacilli > Halobacillus) (part 2 of 3)
Genes are placed on KEGG's reference pathway by orthology. The organism may not use every step.

## Reaction sequence 16 (genes listed for only part of it)
(5) Porphobilinogen <=> Hydroxymethylbilane. Reaction R00084 (HLI_18340), as in step 4 of reaction sequence 7.
(6) Hydroxymethylbilane <=> Uroporphyrinogen III. Reaction R03165 (HLI_01905, HLI_18345), as in step 5 of reaction sequence 7.
(7) Uroporphyrinogen III <=> Coproporphyrinogen III. Uroporphyrinogen III <=> Coproporphyrinogen III + 4 CO2 (R03197, EC 4.1.1.37). Catalysed by uroporphyrinogen decarboxylase: HLI_05265.
(8) Coproporphyrinogen III <=> Protoporphyrinogen IX. Reaction R03220 or R06895. No gene is listed for this step.
(9) Protoporphyrinogen IX <=> Protoporphyrin. Protoporphyrinogen IX + 3 Oxygen <=> Protoporphyrin + 3 Hydrogen peroxide (R03222, EC 1.3.3.4). Catalysed by protoporphyrinogen/coproporphyrinogen III oxidase: HLI_05255.
(10) Protoporphyrin <=> Heme. Protoporphyrin + Fe2+ <=> Heme + 2 H+ (R00310, EC 4.98.1.1). Catalysed by protoporphyrin/coproporphyrin ferrochelatase: hemH (HLI_05260).

## Reaction sequence 17
(1) Chorismate <=> Anthranilate. Chorismate + Ammonia <=> Anthranilate + Pyruvate + H2O (R00985, EC 4.1.3.27). Catalysed by anthranilate synthase component I: HLI_06505. Alternatively: Chorismate + L-Glutamine <=> Anthranilate + Pyruvate + L-Glutamate (R00986, EC 4.1.3.27). Catalysed by anthranilate synthase component I: HLI_06505.
(2) Anthranilate <=> N-(5-Phospho-D-ribosyl)anthranilate. N-(5-Phospho-D-ribosyl)anthranilate + Diphosphate <=> Anthranilate + 5-Phospho-alpha-D-ribose 1-diphosphate (R01073, EC 2.4.2.18). Catalysed by anthranilate phosphoribosyltransferase: trpD (HLI_06500).
(3) N-(5-Phospho-D-ribosyl)anthranilate <=> 1-(2-Carboxyphenylamino)-1-deoxy-D-ribulose 5-phosphate (R03509, EC 5.3.1.24). Catalysed by phosphoribosylanthranilate isomerase: HLI_06490.
(4) 1-(2-Carboxyphenylamino)-1-deoxy-D-ribulose 5-phosphate <=> Indoleglycerol phosphate. 1-(2-Carboxyphenylamino)-1-deoxy-D-ribulose 5-phosphate <=> Indoleglycerol phosphate + CO2 + H2O (R03508, EC 4.1.1.48). Catalysed by indole-3-glycerol phosphate synthase: HLI_06495.
(5) Indoleglycerol phosphate <=> L-Tryptophan. L-Serine + Indoleglycerol phosphate <=> L-Tryptophan + D-Glyceraldehyde 3-phosphate + H2O (R02722, EC 4.2.1.20). Catalysed by tryptophan synthase alpha chain: HLI_06480; tryptophan synthase beta chain: trpB (HLI_06485).

## Reaction sequence 18 (genes listed for only part of it)
(1) Ammonia <=> L-Glutamine. ATP + L-Glutamate + Ammonia <=> ADP + Orthophosphate + L-Glutamine (R00253, EC 6.3.1.2). Catalysed by glutamine synthetase: glnA (HLI_01220), HLI_02995.
(2) L-Glutamine <=> Carbamoyl phosphate. 2 ATP + L-Glutamine + HCO3- + H2O <=> 2 ADP + Orthophosphate + L-Glutamate + Carbamoyl phosphate (R00575, EC 6.3.5.5). Catalysed by carbamoyl-phosphate synthase large subunit: HLI_02070, HLI_15215; carbamoyl-phosphate synthase small subunit: HLI_02075, HLI_13480.
(3) Carbamoyl phosphate <=> L-Citrulline. Carbamoyl phosphate + L-Ornithine <=> Orthophosphate + L-Citrulline (R01398, EC 2.1.3.3). Catalysed by ornithine carbamoyltransferase: argF (HLI_13490).
(4) L-Citrulline <=> N-(L-Arginino)succinate. ATP + L-Citrulline + L-Aspartate <=> AMP + Diphosphate + N-(L-Arginino)succinate (R01954, EC 6.3.4.5). Catalysed by argininosuccinate synthase: HLI_06420.
(5) N-(L-Arginino)succinate <=> L-Arginine. N-(L-Arginino)succinate <=> Fumarate + L-Arginine (R01086, EC 4.3.2.1). Catalysed by argininosuccinate lyase: argH (HLI_06415).
(6) L-Arginine <=> CO2 + Ammonia. Reaction R13308. No gene is listed for this step.

## Reaction sequence 19
(1) Chorismate <=> Prephenate (R01715, EC 5.4.99.5). Catalysed by chorismate mutase: aroH (HLI_00495); chorismate mutase: HLI_18545; 3-deoxy-7-phosphoheptulonate synthase / chorismate mutase: HLI_17730.
(2) Prephenate <=> Phenylpyruvate. Prephenate <=> Phenylpyruvate + H2O + CO2 (R01373, EC 4.2.1.51). Catalysed by prephenate dehydratase: HLI_18550.
(3) Phenylpyruvate <=> L-Phenylalanine. L-Phenylalanine + 2-Oxoglutarate <=> Phenylpyruvate + L-Glutamate (R00694, EC 2.6.1.1, 2.6.1.9). Catalysed by aspartate aminotransferase: HLI_00635; histidinol-phosphate aminotransferase: HLI_00500, HLI_19700.

## Reaction sequence 20 (genes listed for only part of it)
(1) D-Glucose 1-phosphate <=> ADP-glucose. ATP + D-Glucose 1-phosphate <=> Diphosphate + ADP-glucose (R00948, EC 2.7.7.27). Catalysed by glucose-1-phosphate adenylyltransferase: HLI_12930, glgD (HLI_12935).
(2) ADP-glucose <=> Amylose. ADP-glucose + Amylose <=> ADP + Amylose (R02421, EC 2.4.1.21). Catalysed by starch synthase: HLI_12940.
(3) Amylose <=> Starch (R02110, EC 2.4.1.18). Catalysed by 1,4-alpha-glucan branching enzyme: HLI_12925.
(4) Starch <=> Maltodextrin. Reaction R11261. No gene is listed for this step.
(5) Maltodextrin <=> 1-alpha-D-[(1->4)-alpha-D-Glucosyl](n-1)-alpha-D-glucopyranoside. Reaction R01824. No gene is listed for this step.
(6) 1-alpha-D-[(1->4)-alpha-D-Glucosyl](n-1)-alpha-D-glucopyranoside <=> alpha,alpha-Trehalose. Reaction R11256. No gene is listed for this step.

## Further reactions
trans,trans-Farnesyl diphosphate <=> Presqualene diphosphate. 2 trans,trans-Farnesyl diphosphate <=> Diphosphate + Presqualene diphosphate (R00702, EC 2.5.1.96). Catalysed by 4,4'-diapophytoene synthase: HLI_02860.
3-Oxo-OPC8-CoA <=> OPC6-CoA. OPC6-CoA + Acetyl-CoA <=> CoA + 3-Oxo-OPC8-CoA (R07891, EC 2.3.1.16). Catalysed by acetyl-CoA acyltransferase: HLI_13250, HLI_17160.
3-Oxo-OPC6-CoA <=> OPC4-CoA. OPC4-CoA + Acetyl-CoA <=> CoA + 3-Oxo-OPC6-CoA (R07895, EC 2.3.1.16). Catalysed by acetyl-CoA acyltransferase: HLI_13250, HLI_17160.
3-Oxo-OPC4-CoA <=> (+)-7-Isojasmonic acid CoA. (+)-7-Isojasmonic acid CoA + Acetyl-CoA <=> CoA + 3-Oxo-OPC4-CoA (R07899, EC 2.3.1.16). Catalysed by acetyl-CoA acyltransferase: HLI_13250, HLI_17160.
15-cis-Phytoene <=> all-trans-Phytofluene. 15-cis-Phytoene + Acceptor <=> all-trans-Phytofluene + Reduced acceptor (R09692, EC 1.3.99.28, 1.3.99.29, 1.3.99.31). Catalysed by phytoene desaturase: HLI_02865.
all-trans-Phytofluene <=> all-trans-zeta-Carotene. all-trans-Phytofluene + Acceptor <=> all-trans-zeta-Carotene + Reduced acceptor (R04787, EC 1.3.99.28, 1.3.99.29, 1.3.99.31). Catalysed by phytoene desaturase: HLI_02865.
all-trans-zeta-Carotene <=> all-trans-Neurosporene. all-trans-zeta-Carotene + Reduced acceptor + Oxygen <=> all-trans-Neurosporene + 2 H2O + Acceptor (R04798, EC 1.3.99.26, 1.3.99.28, 1.3.99.31). Catalysed by phytoene desaturase: HLI_02865.
all-trans-Neurosporene <=> Lycopene. all-trans-Neurosporene + Reduced acceptor + Oxygen <=> Lycopene + Acceptor + 2 H2O (R04800, EC 1.3.99.26, 1.3.99.31). Catalysed by phytoene desaturase: HLI_02865.
Acetyl-CoA <=> Acetoacetyl-CoA. 2 Acetyl-CoA <=> CoA + Acetoacetyl-CoA (R00238, EC 2.3.1.16, 2.3.1.9). Catalysed by acetyl-CoA C-acetyltransferase: HLI_14280, HLI_15820; acetyl-CoA acyltransferase: HLI_13250, HLI_17160.
2-Phosphoglycolate <=> Glycolate. 2-Phosphoglycolate + H2O <=> Glycolate + Orthophosphate (R01334, EC 3.1.3.18). Catalysed by phosphoglycolate phosphatase: HLI_07665.
Glycolate + Oxygen <=> Glyoxylate + Hydrogen peroxide (R00475, EC 1.1.3.15). Catalysed by glycolate dehydrogenase FAD-linked subunit: HLI_16240; glycolate dehydrogenase iron-sulfur subunit: HLI_16245.
Hydrogen peroxide <=> Oxygen. 2 Hydrogen peroxide <=> Oxygen + 2 H2O (R00009, EC 1.11.1.6). Catalysed by catalase: HLI_12985.
Glycine <=> L-Serine. 5,10-Methylenetetrahydrofolate + Glycine + H2O <=> Tetrahydrofolate + L-Serine (R00945, EC 2.1.2.1). Catalysed by glycine hydroxymethyltransferase: HLI_14425.
Hydroxypyruvate <=> D-Glycerate. D-Glycerate + NAD+ <=> Hydroxypyruvate + NADH + H+ (R01388, EC 1.1.1.26). Catalysed by glyoxylate reductase: HLI_17320.
Glycine <=> Ammonia. Glycine + Tetrahydrofolate + NAD+ <=> 5,10-Methylenetetrahydrofolate + Ammonia + CO2 + NADH + H+ (R01221, EC 1.4.1.27). Catalysed by glycine cleavage system P protein (glycine dehydrogenase) subunit 1: HLI_19350; glycine cleavage system P protein (glycine dehydrogenase) subunit 2: HLI_19355; dihydrolipoyl dehydrogenase: lpdA (HLI_02565), lpdA (HLI_19565); glycine cleavage system T protein (aminomethyltransferase): gcvT (HLI_19345); glycine cleavage system H protein: gcvH (HLI_17175).
2-Methoxy-6-all-trans-polyprenyl-1,4-benzoquinol <=> 5-Methoxy-2-methyl-3-(all-trans-polyprenyl)benzene-1,4-diol. S-Adenosyl-L-methionine + 2-Methoxy-6-all-trans-polyprenyl-1,4-benzoquinol <=> S-Adenosyl-L-homocysteine + 5-Methoxy-2-methyl-3-(all-trans-polyprenyl)benzene-1,4-diol (R09737, EC 2.1.1.201). Catalysed by demethylmenaquinone methyltransferase / 2-methoxy-6-polyprenyl-1,4-benzoquinol methylase: HLI_00465.
D-Fructose 6-phosphate <=> D-Mannose 6-phosphate. D-Mannose 6-phosphate <=> D-Fructose 6-phosphate (R00772, EC 5.3.1.8). Catalysed by mannose-6-phosphate isomerase: manA (HLI_14940).
L-Galactose <=> L-Galactono-1,4-lactone. L-Galactose + NAD+ <=> L-Galactono-1,4-lactone + NADH + H+ (R07675, EC 1.1.1.122). Catalysed by D-threo-aldose 1-dehydrogenase: HLI_12635.
Anthraniloyl-CoA <=> 2-Methylquinolin-4-ol. Anthraniloyl-CoA + 2 Malonyl-CoA <=> 2-Methylquinolin-4-ol + 3 CO2 + 3 CoA (R12049, EC 2.3.1.-). Catalysed by acyl carrier protein: acpP (HLI_01840).
Indoleglycerol phosphate <=> Indole. Indoleglycerol phosphate <=> Indole + D-Glyceraldehyde 3-phosphate (R02340, EC 4.2.1.20). Catalysed by tryptophan synthase alpha chain: HLI_06480; tryptophan synthase beta chain: trpB.
L-Methionine <=> S-Adenosyl-L-methionine. Orthophosphate + Diphosphate + S-Adenosyl-L-methionine <=> ATP + L-Methionine + H2O (R00177, EC 2.5.1.6). Catalysed by S-adenosylmethionine synthetase: HLI_17520.
2-[(L-Alanin-3-ylcarbamoyl)methyl]-2-hydroxybutanedioate <=> 2-[(2-Aminoethylcarbamoyl)methyl]-2-hydroxybutanedioate. 2-[(L-Alanin-3-ylcarbamoyl)methyl]-2-hydroxybutanedioate <=> 2-[(2-Aminoethylcarbamoyl)methyl]-2-hydroxybutanedioate + CO2 (R12309, EC 4.1.1.117). Catalysed by 2-[(L-alanin-3-ylcarbamoyl)methyl]-2-hydroxybutanedioate decarboxylase: HLI_03735.
Fe-coproporphyrin III <=> Heme. Fe-coproporphyrin III + 2 Hydrogen peroxide <=> Heme + 2 CO2 + 4 H2O (R11522, EC 1.3.98.5). Catalysed by hydrogen peroxide-dependent heme synthase: HLI_14195.
L-Arogenate <=> L-Phenylalanine. L-Arogenate <=> L-Phenylalanine + H2O + CO2 (R00691, EC 4.2.1.51). Catalysed by prephenate dehydratase: HLI_18550.
Cadaverine => N-Hydroxycadaverine. Cadaverine + FADH2 + Oxygen <=> N-Hydroxycadaverine + FAD + H2O (R13598, EC 1.14.13.-). Catalysed by putrescine/cadaverine/1,3-diaminopropane N-hydroxylase: HLI_11475, HLI_13455, HLI_20520.
Presqualene diphosphate <=> 4,4'-Diapophytoene. Presqualene diphosphate <=> 4,4'-Diapophytoene + Diphosphate (R09793, EC 2.5.1.96). Catalysed by 4,4'-diapophytoene synthase: HLI_02860.
4,4'-Diapophytoene <=> 4,4'-Diaponeurosporene. 4,4'-Diapophytoene + 3 FAD <=> 4,4'-Diaponeurosporene + 3 FADH2 (R07653, EC 1.3.8.2). Catalysed by 4,4'-diapophytoene desaturase: HLI_02870.
trans,trans-Farnesyl diphosphate <=> di-trans,poly-cis-Undecaprenyl diphosphate. trans,trans-Farnesyl diphosphate + 8 Isopentenyl diphosphate <=> di-trans,poly-cis-Undecaprenyl diphosphate + 8 Diphosphate (R06447, EC 2.5.1.31). Catalysed by undecaprenyl diphosphate synthase: HLI_01515.
trans,trans-Farnesyl diphosphate <=> all-trans-Heptaprenyl diphosphate. trans,trans-Farnesyl diphosphate + 4 Isopentenyl diphosphate <=> all-trans-Heptaprenyl diphosphate + 4 Diphosphate (R09247, EC 2.5.1.30). Catalysed by heptaprenyl diphosphate synthase component 1: HLI_00460; heptaprenyl diphosphate synthase component 2: hepT (HLI_00470).
Acyl-carrier protein + Malonyl-CoA <=> Malonyl-[acyl-carrier protein]. Malonyl-CoA + Acyl-carrier protein <=> CoA + Malonyl-[acyl-carrier protein] (R01626, EC 2.3.1.39). Catalysed by [acyl-carrier-protein] S-malonyltransferase: fabD (HLI_01850).
Acetyl-CoA <=> Malonyl-CoA. ATP + Acetyl-CoA + HCO3- <=> ADP + Orthophosphate + Malonyl-CoA (R00742, EC 6.4.1.2). Catalysed by acetyl-CoA carboxylase, biotin carboxylase subunit: HLI_01060, accC (HLI_19450); acetyl-CoA carboxylase carboxyl transferase subunit alpha: HLI_17945; acetyl-CoA carboxylase carboxyl transferase subunit beta: HLI_17940.
Acetaldehyde <=> Acetate. Acetaldehyde + NAD+ + H2O <=> Acetate + NADH + H+ (R00710, EC 1.2.1.3). Catalysed by aldehyde dehydrogenase (NAD+): HLI_06690, HLI_15475, HLI_19650.
Acetate <=> Acetyl-CoA. ATP + Acetate + CoA <=> AMP + Diphosphate + Acetyl-CoA (R00235, EC 6.2.1.1). Catalysed by acetyl-CoA synthetase: HLI_01035, HLI_06720, HLI_11485.
Propanoyl-CoA + Acetyl-CoA <=> 2-Methylacetoacetyl-CoA. Propanoyl-CoA + Acetyl-CoA <=> CoA + 2-Methylacetoacetyl-CoA (R00927, EC 2.3.1.16). Catalysed by acetyl-CoA acyltransferase: HLI_13250, HLI_17160.
cis-beta-D-Glucosyl-2-hydroxycinnamate <=> cis-2-Hydroxycinnamate. cis-beta-D-Glucosyl-2-hydroxycinnamate + H2O <=> cis-2-Hydroxycinnamate + D-Glucose (R04998, EC 3.2.1.21). Catalysed by beta-glucosidase: HLI_16035.
Acetaldehyde <=> Acetate. Acetaldehyde + NADP+ + H2O <=> Acetate + NADPH + H+ (R00711, EC 1.2.1.-). Catalysed by aldehyde dehydrogenase: HLI_13595.
Malonyl-CoA <=> Dodecanoyl-[acyl-carrier protein]. Malonyl-CoA + Acetyl-CoA <=> Dodecanoyl-[acyl-carrier protein] (R11671). Catalysed by 3-oxoacyl-[acyl-carrier protein] reductase: HLI_01345, HLI_01845, HLI_08655, HLI_15380, HLI_15470, HLI_17855, HLI_19785; enoyl-[acyl-carrier protein] reductase I: HLI_04850, HLI_07120; [acyl-carrier-protein] S-malonyltransferase: fabD.
L-Aspartate <=> Oxaloacetate. L-Aspartate + 2-Oxoglutarate <=> Oxaloacetate + L-Glutamate (R00355, EC 2.6.1.1). Catalysed by aspartate aminotransferase: HLI_00635.
Oxaloacetate <=> Phosphoenolpyruvate. ATP + Oxaloacetate <=> ADP + Phosphoenolpyruvate + CO2 (R00341, EC 4.1.1.49). Catalysed by phosphoenolpyruvate carboxykinase (ATP): pckA (HLI_17515).
Phosphoenolpyruvate + Glycerone <=> Pyruvate + Glycerone phosphate (R01012, EC 2.7.1.121). Catalysed by phosphoenolpyruvate---glycerone phosphotransferase subunit DhaK: HLI_15255.
sn-Glycerol 1-phosphate <=> Heptaprenylglyceryl phosphate. sn-Glycerol 1-phosphate + all-trans-Heptaprenyl diphosphate <=> Heptaprenylglyceryl phosphate + Diphosphate (R12699, EC 2.5.1.-). Catalysed by heptaprenylglyceryl phosphate synthase: HLI_07740.
Heptaprenylglycerol <=> Diacetylheptaprenylglycerol. Heptaprenylglycerol + 2 Acetyl-CoA <=> Diacetylheptaprenylglycerol + 2 CoA (R12701, EC 2.3.1.-). Catalysed by heptaprenylglycerol acetyltransferase: HLI_16760.
Pyruvate <=> Phosphoenolpyruvate. ATP + Pyruvate <=> ADP + Phosphoenolpyruvate (R00200, EC 2.7.1.40). Catalysed by pyruvate kinase: pyk (HLI_17955).
Pyruvate <=> Acetyl-CoA. Pyruvate + CoA + NAD+ <=> Acetyl-CoA + CO2 + NADH + H+ (R00209, EC 1.2.1.104). Catalysed by pyruvate dehydrogenase E1 component subunit alpha: pdhA (HLI_02580); pyruvate dehydrogenase E1 component subunit beta: HLI_02575; dihydrolipoyl dehydrogenase: lpdA; pyruvate dehydrogenase E2 component (dihydrolipoyllysine-residue acetyltransferase): HLI_02570.
Sinapyl alcohol <=> Syringyl lignin (R03919, EC 1.11.1.21). Catalysed by catalase-peroxidase: katG (HLI_07675).
Dopamine <=> 3,4-Dihydroxyphenylacetaldehyde. Dopamine + H2O + Oxygen <=> 3,4-Dihydroxyphenylacetaldehyde + Ammonia + Hydrogen peroxide (R04300, EC 1.4.3.4). Catalysed by monoamine oxidase: HLI_08570.
L-Tyrosine <=> 3-(4-Hydroxyphenyl)pyruvate. L-Tyrosine + H2O + Oxygen <=> 3-(4-Hydroxyphenyl)pyruvate + Ammonia + Hydrogen peroxide (R00729, EC 1.4.3.2). Catalysed by L-amino-acid oxidase: HLI_03585.
L-Tyrosine <=> 3-(4-Hydroxyphenyl)pyruvate. L-Tyrosine + 2-Oxoglutarate <=> 3-(4-Hydroxyphenyl)pyruvate + L-Glutamate (R00734, EC 2.6.1.1, 2.6.1.9). Catalysed by aspartate aminotransferase: HLI_00635; histidinol-phosphate aminotransferase: HLI_00500, HLI_19700.
Coniferyl alcohol <=> Guaiacyl lignin (R02596, EC 1.11.1.21). Catalysed by catalase-peroxidase: katG.
4-Coumaryl alcohol <=> p-Hydroxyphenyl lignin (R04007, EC 1.11.1.21). Catalysed by catalase-peroxidase: katG.
Dimethylallyl diphosphate <=> tRNA containing 6-isopentenyladenosine. Dimethylallyl diphosphate + tRNA adenine <=> Diphosphate + tRNA containing 6-isopentenyladenosine (R01122, EC 2.5.1.75). Catalysed by tRNA dimethylallyltransferase: HLI_01250.
Dimethylallyl diphosphate <=> 1-Hydroxy-2-methyl-2-butenyl 4-diphosphate. Dimethylallyl diphosphate + 2 Oxidized ferredoxin + H2O <=> 1-Hydroxy-2-methyl-2-butenyl 4-diphosphate + 2 Reduced ferredoxin + 2 H+ (R08210, EC 1.17.7.4). Catalysed by 4-hydroxy-3-methylbut-2-en-1-yl diphosphate reductase: HLI_19090.
Menaquinone <=> Menaquinol. Menaquinone + H+ + NADH <=> Menaquinol + NAD+ (R02964, EC 1.6.5.2). Catalysed by NAD(P)H dehydrogenase (quinone): HLI_05515.
Phylloquinol <=> Phylloquinone. Phylloquinone + NADH + H+ <=> Phylloquinol + NAD+ (R03816, EC 1.6.5.2). Catalysed by NAD(P)H dehydrogenase (quinone): HLI_05515.
L-Valine <=> 3-Methyl-2-oxobutanoic acid. L-Valine + H2O + NAD+ <=> 3-Methyl-2-oxobutanoic acid + Ammonia + NADH + H+ (R01434, EC 1.4.1.9). Catalysed by leucine dehydrogenase: HLI_19555.
L-Isoleucine <=> (S)-3-Methyl-2-oxopentanoic acid. L-Isoleucine + NAD+ + H2O <=> (S)-3-Methyl-2-oxopentanoic acid + Ammonia + NADH + H+ (R02196, EC 1.4.1.9). Catalysed by leucine dehydrogenase: HLI_19555.
2-Oxoglutarate <=> Succinyl-CoA. 2-Oxoglutarate + CoA + NAD+ <=> Succinyl-CoA + CO2 + NADH + H+ (R08549, EC 1.2.1.105). Catalysed by 2-oxoglutarate dehydrogenase E1 component: HLI_05905; dihydrolipoyl dehydrogenase: lpdA; 2-oxoglutarate dehydrogenase E2 component (dihydrolipoamide succinyltransferase): HLI_05900.
L-Glutamate <=> 2-Oxoglutarate. 2 L-Glutamate + NADP+ <=> L-Glutamine + 2-Oxoglutarate + NADPH + H+ (R00114, EC 1.4.1.13). Catalysed by glutamate synthase (NADPH) large chain: HLI_12975; glutamate synthase (NADPH) small chain: HLI_12980.
L-Glutamate <=> L-Glutamyl 5-phosphate. ATP + L-Glutamate <=> ADP + L-Glutamyl 5-phosphate (R00239, EC 2.7.2.11). Catalysed by glutamate 5-kinase: proB (HLI_07005).
L-Glutamate <=> N-Acetyl-L-glutamate. Acetyl-CoA + L-Glutamate <=> CoA + N-Acetyl-L-glutamate (R00259, EC 2.3.1.1). Catalysed by glutamate N-acetyltransferase / amino-acid N-acetyltransferase: HLI_13465.
N-Acetyl-L-glutamate <=> N-Acetyl-L-glutamate 5-phosphate. ATP + N-Acetyl-L-glutamate <=> ADP + N-Acetyl-L-glutamate 5-phosphate (R02649, EC 2.7.2.8). Catalysed by acetylglutamate kinase: argB (HLI_13470).
L-Glutamate + L-Aspartate 4-semialdehyde <=> 2-Oxoglutarate + L-2,4-Diaminobutanoate (R06977, EC 2.6.1.76). Catalysed by diaminobutyrate-2-oxoglutarate transaminase: ectB (HLI_19895), HLI_20500.
Links L-2,4-Diaminobutanoate and 1,3-Diaminopropane. L-2,4-Diaminobutanoate <=> 1,3-Diaminopropane + CO2 (R07650, EC 4.1.1.86). Catalysed by L-2,4-diaminobutyrate decarboxylase: HLI_20505.
Uroporphyrinogen I <=> Coproporphyrinogen I. Uroporphyrinogen I <=> Coproporphyrinogen I + 4 CO2 (R04972, EC 4.1.1.37). Catalysed by uroporphyrinogen decarboxylase: HLI_05265.
Coproporphyrinogen III <=> Coproporphyrin III. Coproporphyrinogen III + 3 Oxygen <=> Coproporphyrin III + 3 Hydrogen peroxide (R04178, EC 1.3.3.15). Catalysed by protoporphyrinogen/coproporphyrinogen III oxidase: HLI_05255.
Heme <=> Heme O. Heme + H2O + trans,trans-Farnesyl diphosphate <=> Heme O + Diphosphate (R07411, EC 2.5.1.141). Catalysed by heme o synthase: HLI_02395.
Heme O <=> Heme A. Heme O + H2O + 2 Acceptor <=> Heme A + 2 Reduced acceptor (R07412, EC 1.17.99.9). Catalysed by heme a synthase: HLI_16695.
3-Phospho-D-glycerate <=> 3-Phospho-D-glyceroyl phosphate. ATP + 3-Phospho-D-glycerate <=> ADP + 3-Phospho-D-glyceroyl phosphate (R01512, EC 2.7.2.3). Catalysed by phosphoglycerate kinase: pgk (HLI_16910).
3-Phospho-D-glycerate <=> 3-Phosphonooxypyruvate. 3-Phospho-D-glycerate + NAD+ <=> 3-Phosphonooxypyruvate + NADH + H+ (R01513, EC 1.1.1.95). Catalysed by D-3-phosphoglycerate dehydrogenase / 2-oxoglutarate reductase: HLI_04520, HLI_12160.
L-Serine <=> Pyruvate. L-Serine <=> Pyruvate + Ammonia (R00220, EC 4.3.1.17, 4.3.1.19). Catalysed by L-serine dehydratase: sdaAA (HLI_01870), sdaAB (HLI_01875); threonine dehydratase: ilvA (HLI_04585), HLI_13290.
L-Cystathionine <=> L-Cysteine. L-Cystathionine + H2O <=> L-Cysteine + Ammonia + 2-Oxobutanoate (R01001, EC 4.4.1.1). Catalysed by cystathionine gamma-lyase / homocysteine desulfhydrase: HLI_06375.
L-Cystathionine <=> L-Homocysteine. L-Cystathionine + H2O <=> L-Homocysteine + Ammonia + Pyruvate (R01286, EC 4.4.1.13). Catalysed by cysteine-S-conjugate beta-lyase: HLI_10235; cysteine-S-conjugate beta-lyase: HLI_17405.
L-Homocysteine <=> L-Methionine. 5-Methyltetrahydrofolate + L-Homocysteine <=> Tetrahydrofolate + L-Methionine (R00946, EC 2.1.1.13). Catalysed by 5-methyltetrahydrofolate--homocysteine methyltransferase: metH (HLI_10245); methionine synthase / methylenetetrahydrofolate reductase (NADH): HLI_10240.
2-(2'-Methylthio)ethylmalic acid <=> 3-(2'-Methylthio)ethylmalic acid (R08620, EC 4.2.1.170). Catalysed by 3-isopropylmalate/(R)-2-methylmalate dehydratase large subunit: leuC.
2-Oxo-5-methylthiopentanoic acid <=> Homomethionine. 2-Oxo-5-methylthiopentanoic acid + L-Amino acid <=> Homomethionine + 2-Oxo acid (R08622, EC 2.6.1.-). Catalysed by branched-chain amino acid aminotransferase: HLI_02535, HLI_04625, HLI_12815.
L-Homocysteine <=> L-Methionine. Betaine + L-Homocysteine <=> N,N-Dimethylglycine + L-Methionine (R02821, EC 2.1.1.5). Catalysed by betaine-homocysteine S-methyltransferase: HLI_07355.
L-Homocysteine <=> L-Methionine. S-Methyl-L-methionine + L-Homocysteine <=> 2 L-Methionine (R11063, EC 2.1.1.10). Catalysed by homocysteine S-methyltransferase: HLI_07625.
D-Glycerate <=> 2-Phospho-D-glycerate. D-Glycerate + ATP <=> 2-Phospho-D-glycerate + ADP (R08572, EC 2.7.1.165). Catalysed by glycerate 2-kinase: HLI_15675, HLI_15860, HLI_16110.
2-Phospho-D-glycerate <=> Phosphoenolpyruvate. 2-Phospho-D-glycerate <=> Phosphoenolpyruvate + H2O (R00658, EC 4.2.1.11). Catalysed by enolase 1/2/3: HLI_16925.
2-Phospho-D-glycerate <=> 3-Phospho-D-glycerate (R01518, EC 5.4.2.11, 5.4.2.12). Catalysed by 2,3-bisphosphoglycerate-dependent phosphoglycerate mutase: HLI_00880; 2,3-bisphosphoglycerate-independent phosphoglycerate mutase: HLI_16920; 2,3-bisphosphoglycerate-dependent phosphoglycerate mutase: HLI_17020.
Ammonia <=> L-Glutamine. L-Glutamine + H2O <=> L-Glutamate + Ammonia (R00256, EC 3.5.1.2, 6.3.5.5). Catalysed by glutaminase: glsA (HLI_02410), glsA (HLI_10210); carbamoyl-phosphate synthase large subunit: HLI_02070, HLI_15215; carbamoyl-phosphate synthase small subunit: HLI_02075, HLI_13480; phosphoribosylformylglycinamidine synthase subunit PurQ / glutaminase: HLI_07800.
L-Proline <=> (S)-1-Pyrroline-5-carboxylate. L-Proline + NAD+ <=> (S)-1-Pyrroline-5-carboxylate + NADH + H+ (R01248, EC 1.5.1.2). Catalysed by pyrroline-5-carboxylate reductase: HLI_05885, proC (HLI_07010).
L-Proline <=> (S)-1-Pyrroline-5-carboxylate. L-Proline + NADP+ <=> (S)-1-Pyrroline-5-carboxylate + NADPH + H+ (R01251, EC 1.5.1.2). Catalysed by pyrroline-5-carboxylate reductase: HLI_05885, proC.
L-Proline <=> (S)-1-Pyrroline-5-carboxylate. L-Proline + Quinone <=> (S)-1-Pyrroline-5-carboxylate + Hydroquinone (R01253, EC 1.5.5.2). Catalysed by proline dehydrogenase: HLI_12860, HLI_17150.
ATP + Glycerol <=> ADP + sn-Glycerol 3-phosphate (R00847, EC 2.7.1.30). Catalysed by glycerol kinase: glpK (HLI_15875), glpK (HLI_16775).
Links Glycerol and Glycerone. Glycerol + NAD+ <=> Glycerone + NADH + H+ (R01034, EC 1.1.1.6). Catalysed by glycerol dehydrogenase: HLI_13065.
Links D-Glyceraldehyde and D-Glycerate. D-Glyceraldehyde + NAD+ + H2O <=> D-Glycerate + NADH + H+ (R01752, EC 1.2.1.3). Catalysed by aldehyde dehydrogenase (NAD+): HLI_06690, HLI_15475, HLI_19650.
Phosphatidate <=> CDP-diacylglycerol. CTP + Phosphatidate <=> Diphosphate + CDP-diacylglycerol (R01799, EC 2.7.7.41). Catalysed by phosphatidate cytidylyltransferase: HLI_01510.
Phosphatidate <=> 1-Acyl-sn-glycerol 3-phosphate. Phosphatidate + CoA <=> 1-Acyl-sn-glycerol 3-phosphate + Acyl-CoA (R02241, EC 2.3.1.51). Catalysed by 1-acyl-sn-glycerol-3-phosphate acyltransferase: HLI_00390.

Name of this pathway: Biosynthesis of secondary metabolites - Halobacillus litoralis
KEGG pathway hli01110
